A KEGG organism pathway
Organism: Cupriavidus sp. ISTL7 (Prokaryotes > Bacteria > Betaproteobacteria > Cupriavidus)
Derived from the reference map by orthology, which does not show that the pathway is active here.
Only part of this genome's gene assignments is listed here.

[Interactions and regulation (reference wiring, genes placed by orthology)]
* lpxA activates KDO2-lipid A.

[Genes]
* lpxA (IC580_06105): UDP-N-acetylglucosamine acyltransferase [K00677; EC 2.3.1.129]
* IC580_07060: phosphoethanolamine--lipid A transferase MCR-5.1 [K03760; EC 2.7.8.43]

Name of this pathway: Cationic antimicrobial peptide (CAMP) resistance - Cupriavidus sp. ISTL7
KEGG pathway cupr01503
Class: Human Diseases > Drug resistance: antimicrobial
